One subsystem of SRR9206395.asm1 (Gibbons-Lab/2021_microbiome_course_data), a genome-scale metabolic model of an organism or community that the file does not name: 5 reactions and 1 gene.
The model file names no subsystems; reactions are grouped by the subsystem or pathway that their identifiers have in BiGG, VMH, KEGG or MetaCyc, so a group may be only a fragment of its pathway.

1. 4 hydroxyphenylacetate 3 monooxygenase nadh, EC 1.14.14.9
   4-Hydroxyphenylacetate + H+ + Nicotinamide adenine dinucleotide - reduced + O2 → 3-4-Dihydroxyphenylacetate + H2O + Nicotinamide adenine dinucleotide  (cytosol)

2. 3 4 dihydroxyphenylacetate 2 3 dioxygenase, EC 1.13.11.15
   3-4-Dihydroxyphenylacetate + O2 → 2-Hydroxy-5-carboxymethylmuconate-Semialdehyde + H+  (cytosol)

3. 4 carboxy 2 hydroxymuconate 6 semialdehyde dehydrogenase, EC 1.1.1.312, 1.2.1.60
   2-Hydroxy-5-carboxymethylmuconate-Semialdehyde + H2O + Nicotinamide adenine dinucleotide → 5-Carboxymethyl-2-hydroxymuconate + 2 H+ + Nicotinamide adenine dinucleotide - reduced  (cytosol)

4. 5 carboxymethyl 2 hydroxymuconate delta isomerase, EC 5.3.3.10
   5-Carboxymethyl-2-hydroxymuconate → 5-Carboxy-2-oxohept-3-enedioate  (cytosol)

5. 5 carboxy 2 oxohept 3 enedioate decarboxylation
   5-Carboxy-2-oxohept-3-enedioate + H+ → 2-Hydroxyhepta-2-4-dienedioate + CO2  (cytosol)
   Genes: k141_38_11

Subsystem: 4 hydroxyphenylacetate catabolism